One subsystem of 37330.24 (emmamglass/ProbioticsAndWomensHealth), a genome-scale metabolic model of Nocardia nova: 8 reactions and 62 genes.
The model file names no subsystems; reactions are grouped by the subsystem or pathway that their identifiers have in BiGG, VMH, KEGG or MetaCyc, so a group may be only a fragment of its pathway.
Gene identifiers with a prefix, such as mste:MSTE_00765, appear to be sequence matches in KEGG and can belong to other species.

1. 3-hydroxy-5-methylhex-4-enoyl-CoA hydro-lyase, EC 4.2.1.-, 4.2.1.17
   (2E)-5-Methylhexa-2,4-dienoyl-CoA + H2O <=> 3-Hydroxy-5-methylhex-4-enoyl-CoA  (cytosol)
   Genes: mste:MSTE_00765 or mmal:CKJ54_07475 or nno:NONO_c52940 or nno:NONO_c42430 or god:GKZ92_03765 or nno:NONO_c40380 or nca:Noca_0802 or nno:NONO_c07390 or nno:NONO_c04130 or nno:NONO_c71900 or pmad:BAY61_15265 or nno:NONO_c19740 or mav:MAV_1811 or sphr:BSY17_3460 or sphm:G432_06305 or fal:FRAAL3491 or pseh:XF36_07695 or fal:FRAAL4766 or gor:KTR9_2789 or nno:NONO_c12150 or nno:NONO_c02870 or nno:NONO_c43290 or nno:NONO_c62120 or sok:D0B54_16600 or nno:NONO_c61350 or nno:NONO_c06770 or nno:NONO_c08320 or svi:Svir_30240 or nno:NONO_c05250 or nno:NONO_c68130 or fal:FRAAL3484 or nno:NONO_c43900 or fre:Franean1_2724 or nno:NONO_c05110 or nno:NONO_c42720 or nno:NONO_c43460 or nno:NONO_c03500 or nno:NONO_c43850 or ccx:COCOR_03099 or rrt:4535765_04118 or nno:NONO_c12170

2. 3-hydroxy-5-methylhex-4-enoyl-CoA:NAD+ oxidoreductase, EC 1.1.1.35
   NAD + 3-Hydroxy-5-methylhex-4-enoyl-CoA <=> 5-Methyl-3-oxo-4-hexenoyl-CoA + NADH + H+  (cytosol)
   Genes: nno:NONO_c02870 or svi:Svir_30240 or nno:NONO_c43850

3. 3-methylcrotonyl-CoA:acetyl-CoA C-acyltransferase, EC 2.3.1.-, 2.3.1.16
   5-Methyl-3-oxo-4-hexenoyl-CoA + CoA <=> Dimethylacryloyl-CoA + Acetyl-CoA  (cytosol)
   Genes: nno:NONO_c43070 or gru:GCWB2_06295 or nno:NONO_c13420 or roa:Pd630_LPD09186 or nno:NONO_c75070 or gor:KTR9_2791 or nno:NONO_c63080 or nno:NONO_c43390 or bsol:FSW04_25125 or nno:NONO_c61440 or nno:NONO_c10910

4. 7-methyl-3-oxo-6-octenoyl-CoA:acetyl-CoA C-acyltransferase, EC 2.3.1.-, 2.3.1.16
   7-Methyl-3-oxo-6-octenoyl-CoA + CoA <=> 5-Methylhex-4-enoyl-CoA + Acetyl-CoA  (cytosol)
   Genes: nno:NONO_c43070 or gru:GCWB2_06295 or nno:NONO_c13420 or roa:Pd630_LPD09186 or nno:NONO_c75070 or gor:KTR9_2791 or nno:NONO_c63080 or nno:NONO_c43390 or bsol:FSW04_25125 or nno:NONO_c61440 or nno:NONO_c10910

5. 3-Hydroxy-3-(4-Methylpent-3-En-1-Yl)Glutaryl-Coa Acetate-Lyase (7-Methyl-3-Oxooct-6-Enoyl-Coa-Forming), EC 4.1.3.26, 4.1.3.4
   3-Hydroxy-3-(4-methylpent-3-en-1-yl)glutaryl-CoA <=> 7-Methyl-3-oxo-6-octenoyl-CoA + Acetate  (cytosol)
   Genes: bsd:BLASA_4991 or nno:NONO_c63570

6. rxn07876, EC 1.2.1.-
   (R)-(+)-Citronellal + H2O + NAD <=> Citronellate + NADH + 2 H+  (cytosol)
   Genes: actw:F7P10_03095 or nno:NONO_c01760 or nno:NONO_c43420 or nno:NONO_c41600 or sus:Acid_1784 or euz:DVS28_a3160

7. citronellyl-CoA ligase, EC 6.2.1.-
   Citronellate + ATP + CoA => Citronellyl-CoA + PPi + AMP + H+  (cytosol)
   Genes: saln:SALB1_1781 or aber:BSR55_18995

8. rxn07885, EC 1.2.1.-
   (S)-(-)-Citronellal + H2O + NAD <=> NADH + 2 H+ + Citronellate  (cytosol)
   Genes: actw:F7P10_03095 or nno:NONO_c01760 or nno:NONO_c43420 or nno:NONO_c41600 or sus:Acid_1784 or euz:DVS28_a3160

Genes: nno:NONO_c43070, gru:GCWB2_06295, nno:NONO_c13420, roa:Pd630_LPD09186, nno:NONO_c75070, gor:KTR9_2791, nno:NONO_c63080, nno:NONO_c43390, bsol:FSW04_25125, nno:NONO_c61440, nno:NONO_c10910, mste:MSTE_00765, mmal:CKJ54_07475, nno:NONO_c52940, nno:NONO_c42430, god:GKZ92_03765, nno:NONO_c40380, nca:Noca_0802, nno:NONO_c07390, nno:NONO_c04130, nno:NONO_c71900, pmad:BAY61_15265, nno:NONO_c19740, mav:MAV_1811, sphr:BSY17_3460, sphm:G432_06305, fal:FRAAL3491, pseh:XF36_07695, fal:FRAAL4766, gor:KTR9_2789, nno:NONO_c12150, nno:NONO_c02870, nno:NONO_c43290, nno:NONO_c62120, sok:D0B54_16600, nno:NONO_c61350, nno:NONO_c06770, nno:NONO_c08320, svi:Svir_30240, nno:NONO_c05250, nno:NONO_c68130, fal:FRAAL3484, nno:NONO_c43900, fre:Franean1_2724, nno:NONO_c05110, nno:NONO_c42720, nno:NONO_c43460, nno:NONO_c03500, nno:NONO_c43850, ccx:COCOR_03099, rrt:4535765_04118, nno:NONO_c12170, bsd:BLASA_4991, nno:NONO_c63570, saln:SALB1_1781, aber:BSR55_18995, actw:F7P10_03095, nno:NONO_c01760, nno:NONO_c43420, nno:NONO_c41600, sus:Acid_1784, euz:DVS28_a3160

Subsystem: Geraniol degradation